One subsystem of Deinococcus radiodurans R1 SEED model (ModelSEED/ProjectNotebooks), a genome-scale metabolic model of Deinococcus radiodurans R1 = ATCC 13939 = DSM 20539: 4 reactions and 4 genes.

reaction | equation | compartment | EC | gene rule | PMID
L-Threonine acetaldehyde-lyase | L-Threonine <-> Glycine + Acetaldehyde | cytosol | 4.1.2.5 | peg.1496 | -
Succinyl-CoA:glycine C-succinyl-transferase(decarboxylating) | Acetyl-CoA + Glycine <-> CoA + L-2-Amino-acetoacetate | cytosol | 2.3.1.29 | peg.2526 | -
L-Threonine:NAD+ oxidoreductase | NAD + L-Threonine <-> NADH + H+ + L-2-Amino-acetoacetate | cytosol | 1.1.1.103 | peg.1844 | -
Aminoacetone:oxygen oxidoreductase(deaminating)(flavin-containing) | H2O + O2 + Aminoacetone -> NH3 + H2O2 + 2-Oxopropanal | cytosol | 1.4.3.4 | peg.103 | -

Subsystem: Threonine degradation